Inositol phosphate metabolism in Campylobacter coli Z156
Subsystem of AGORA2 Campylobacter coli Z156, a genome-scale metabolic model of Campylobacter coli Z156, version 2.01. It holds 5 reactions and 6 genes.

1. 1-Phosphatidyl-1D-Myo-Inositol-3, 4-Bisphosphate 4-Phosphohydrolase (HMR_6549), EC 3.1.3.66
   H2O + 1-phosphatidyl-1D-myo-inositol 3,4-bisphosphate(5-) -> 1-phosphatidyl-1D-myo-inositol 3-phosphate(3-) + phosphate  (cytosol)
   Genes: CCO99_RS05595

2. Inositol-1, 4, 5-Trisphosphate 3-Kinase (MI145PK)
   ATP + 1D-myo-inositol 1,4,5-trisphosphate(6-) -> ADP + H+ + 1D-myo-inositol 1,3,4,5-tetrakisphosphate(8-)  (cytosol)
   Genes: FOC43_RS03620 or CCO99_RS00290

3. Inositol-3, 4-Bisphosphate 4-Phosphatase (MI34PP), EC 3.1.3.66
   H2O + 1D-myo-Inositol 3,4-bisphosphate -> 1D-myo-inositol 3-phosphate(2-) + phosphate  (cytosol)
   Genes: CCO99_RS05595

4. myo-Inositol-hexakisphosphate 6-phosphohydrolase (MINOHPPH)
   H2O + myo-inositol hexakisphosphate(12-) <-> myo-inositol 1,3,4,5,6-pentakisphosphate(10-) + phosphate  (cytosol)
   Genes: CCO99_RS08640 or CCO99_RS02280

5. ATP:1-phosphatidyl-1D-myo-inositol-4-phosphate 5-phosphotransferase (PMIPPT)
   ATP + 1-phosphatidyl-1D-myo-inositol 4-phosphate(3-) <-> ADP + H+ + phosphatidylinositol 4,5-bisphosphate  (cytosol)
   Genes: FOC43_RS05530

Genes: CCO99_RS05595, FOC43_RS03620, CCO99_RS00290, CCO99_RS08640, CCO99_RS02280, FOC43_RS05530